Omega-3 fatty acid metabolism in Homo sapiens
Subsystem of blankName (saracardoso/Metabolic_Models), a genome-scale metabolic model of Homo sapiens. It holds 75 reactions and 53 genes.

- H+ + linolenoyl-CoA + NADPH + O2 => (6Z,9Z,12Z,15Z)-octadecatetraenoyl-CoA + 2 H2O + NADP+ in the cytosol. MAR02472 (EC 1.14.19.-), encoded by FADS2 or FADS1 or FADS3. Closed in the default model.
- (6Z,9Z,12Z,15Z)-octadecatetraenoyl-CoA + H+ + malonyl-CoA => 3-keto-eicosa-8,11,14,17-all-cis-tetraenoyl-CoA + CO2 + CoA in the cytosol. MAR02475 (EC 2.3.1.199), encoded by ELOVL5 or ELOVL1 or ELOVL4 or ELOVL3 or ELOVL7 or ELOVL6 or ELOVL2. PMID 10970790, 10970790. MetaNetX MNXR103792.
- 3-keto-eicosa-8,11,14,17-all-cis-tetraenoyl-CoA + H+ + NADPH => 3(S)-hydroxy-all-cis-8,11,14,17-eicosatetraenoyl-CoA + NADP+ in the cytosol. MAR02478 (EC 1.1.1.330), encoded by HSD17B12. PMID 10970790, 10970790. MetaNetX MNXR103794.
- 3(S)-hydroxy-all-cis-8,11,14,17-eicosatetraenoyl-CoA => eicosa-(2E,8Z,11Z,14Z,17Z)-pentaenoyl-CoA + H2O in the cytosol. MAR02480 (EC 4.2.1.134), encoded by HACD3 or HIGD2A or HACD1 or HACD4 or HACD2. PMID 10970790, 10970790. MetaNetX MNXR103795.
- eicosa-(2E,8Z,11Z,14Z,17Z)-pentaenoyl-CoA + H+ + NADPH => (8Z,11Z,14Z,17Z)-eicosatetraenoyl-CoA + NADP+ in the cytosol. MAR02482 (EC 1.3.1.93), encoded by TECR or TECRL. PMID 10970790, 10970790. MetaNetX MNXR103790.
- (8Z,11Z,14Z,17Z)-eicosatetraenoyl-CoA + H+ + NADPH + O2 => (5Z,8Z,11Z,14Z,17Z)-eicosapentaenoyl-CoA + 2 H2O + NADP+ in the cytosol. MAR02484 (EC 1.14.19.-), encoded by FADS2 or FADS1 or FADS3. Closed in the default model.
- (5Z,8Z,11Z,14Z,17Z)-eicosapentaenoyl-CoA + H+ + malonyl-CoA => 3-oxo-docosa-7,10,13,16,19-all-cis-pentaenoyl-CoA + CO2 + CoA in the cytosol. MAR02486 (EC 2.3.1.199), encoded by ELOVL5 or ELOVL1 or ELOVL4 or ELOVL3 or ELOVL7 or ELOVL6 or ELOVL2. PMID 10970790, 10970790. MetaNetX MNXR103797.
- 3-oxo-docosa-7,10,13,16,19-all-cis-pentaenoyl-CoA + H+ + NADPH => 3(S)-hydroxy-docosa-7,10,13,16,19-all-cis-pentaenoyl-CoA + NADP+ in the cytosol. MAR02489 (EC 1.1.1.330), encoded by HSD17B12. PMID 10970790, 10970790. MetaNetX MNXR103798.
- 3(S)-hydroxy-docosa-7,10,13,16,19-all-cis-pentaenoyl-CoA => 2-trans-7,10,13,16,19-all-cis-docosahexaenoyl-CoA + H2O in the cytosol. MAR02491 (EC 4.2.1.134), encoded by HACD3 or HIGD2A or HACD1 or HACD4 or HACD2. PMID 10970790, 10970790. MetaNetX MNXR103799.
- 2-trans-7,10,13,16,19-all-cis-docosahexaenoyl-CoA + H+ + NADPH => (7Z,10Z,13Z,16Z,19Z)-docosapentaenoyl-CoA + NADP+ in the cytosol. MAR02493 (EC 1.3.1.93), encoded by TECR or TECRL. PMID 10970790, 10970790. MetaNetX MNXR103796.
- (7Z,10Z,13Z,16Z,19Z)-docosapentaenoyl-CoA + H+ + NADPH + O2 => (4Z,7Z,10Z,13Z,16Z,19Z)-docosahexaenoyl-CoA + 2 H2O + NADP+ in the cytosol. MAR02495, no gene assigned. Closed in the default model.
- (7Z,10Z,13Z,16Z,19Z)-docosapentaenoyl-CoA + H+ + malonyl-CoA => 3-oxo-tetracosa-9,12,15,18,21-all-cis-pentaenoyl-CoA + CO2 + CoA in the cytosol. MAR02497 (EC 2.3.1.199), encoded by ELOVL5 or ELOVL1 or ELOVL4 or ELOVL3 or ELOVL7 or ELOVL6 or ELOVL2. PMID 10970790, 10970790. MetaNetX MNXR103801. Closed in the default model.
- 3-oxo-tetracosa-9,12,15,18,21-all-cis-pentaenoyl-CoA + H+ + NADPH => 3(S)-hydroxy-tetracosa-9,12,15,18,21-all-cis-pentaenoyl-CoA + NADP+ in the cytosol. MAR02499 (EC 1.1.1.330), encoded by HSD17B12. PMID 10970790, 10970790. MetaNetX MNXR103802.
- 3(S)-hydroxy-tetracosa-9,12,15,18,21-all-cis-pentaenoyl-CoA => 2-trans-9,12,15,18,21-all-cis-tetracosahexaenoyl-CoA + H2O in the cytosol. MAR02501 (EC 4.2.1.134), encoded by HACD3 or HIGD2A or HACD1 or HACD4 or HACD2. PMID 10970790, 10970790. MetaNetX MNXR103803.
- 2-trans-9,12,15,18,21-all-cis-tetracosahexaenoyl-CoA + H+ + NADPH => (9Z,12Z,15Z,18Z,21Z)-tetracosapentaenoyl-CoA + NADP+ in the cytosol. MAR02503 (EC 1.3.1.93), encoded by TECR or TECRL. PMID 10970790, 10970790. MetaNetX MNXR103800.
- (9Z,12Z,15Z,18Z,21Z)-tetracosapentaenoyl-CoA + H+ + NADH + O2 => (6Z,9Z,12Z,15Z,18Z,21Z)-tetracosahexaenoyl-CoA + 2 H2O + NAD+ in the cytosol. MAR02505 (EC 1.14.19.3), encoded by FADS2 or FADS1 or FADS3. Closed in the default model.
- (8Z,11Z,14Z,17Z)-eicosatetraenoyl-CoA + H+ + malonyl-CoA => 3-oxo-docosa-10,13,16,19-all-cis-tetraenoyl-CoA + CO2 + CoA in the cytosol. MAR02515 (EC 2.3.1.199), encoded by ELOVL5 or ELOVL1 or ELOVL4 or ELOVL3 or ELOVL7 or ELOVL6 or ELOVL2. PMID 10970790, 10970790. MetaNetX MNXR103821.
- 3-oxo-docosa-10,13,16,19-all-cis-tetraenoyl-CoA + H+ + NADPH => 3(S)-hydroxy-docosa-10,13,16,19-all-cis-tetraenoyl-CoA + NADP+ in the cytosol. MAR02516 (EC 1.1.1.330), encoded by HSD17B12. PMID 10970790, 10970790. MetaNetX MNXR103822.
- 3(S)-hydroxy-docosa-10,13,16,19-all-cis-tetraenoyl-CoA => H2O + trans,cis,cis,cis,cis-2,10,13,16,19-docosapentaenoyl-CoA in the cytosol. MAR02518 (EC 4.2.1.134), encoded by HACD3 or HIGD2A or HACD1 or HACD4 or HACD2. PMID 10970790, 10970790. MetaNetX MNXR103823.
- H+ + NADPH + trans,cis,cis,cis,cis-2,10,13,16,19-docosapentaenoyl-CoA => 10,13,16,19-docosatetraenoyl-CoA + NADP+ in the cytosol. MAR02520 (EC 1.3.1.93), encoded by TECR or TECRL. PMID 10970790, 10970790. MetaNetX MNXR103820.
- 10,13,16,19-docosatetraenoyl-CoA + H+ + malonyl-CoA => 3-oxo-tetracosa-12,15,18,21-all-cis-tetraenoyl-CoA + CO2 + CoA in the cytosol. MAR02522 (EC 2.3.1.199), encoded by ELOVL5 or ELOVL1 or ELOVL4 or ELOVL3 or ELOVL7 or ELOVL6 or ELOVL2. PMID 10970790, 10970790. MetaNetX MNXR103825.
- 3-oxo-tetracosa-12,15,18,21-all-cis-tetraenoyl-CoA + H+ + NADPH => 3(S)-hydroxy-tetracosa-12,15,18,21-all-cis-tetraenoyl-CoA + NADP+ in the cytosol. MAR02524 (EC 1.1.1.330), encoded by HSD17B12. PMID 10970790, 10970790. MetaNetX MNXR103826.
- 3(S)-hydroxy-tetracosa-12,15,18,21-all-cis-tetraenoyl-CoA => H2O + trans,cis,cis,cis,cis-2,12,15,18,21-tetracosapentaenoyl-CoA in the cytosol. MAR02526 (EC 4.2.1.134), encoded by HACD3 or HIGD2A or HACD1 or HACD4 or HACD2. PMID 10970790, 10970790. MetaNetX MNXR103827.
- H+ + NADPH + trans,cis,cis,cis,cis-2,12,15,18,21-tetracosapentaenoyl-CoA => 12,15,18,21-tetracosatetraenoyl-CoA + NADP+ in the cytosol. MAR02528 (EC 1.3.1.93), encoded by TECR or TECRL. PMID 10970790, 10970790. MetaNetX MNXR103824.
- (6Z,9Z,12Z,15Z,18Z,21Z)-tetracosahexaenoyl-CoA + O2 => delta2-THA-CoA + H2O2 in the peroxisome. MAR02510 (EC 1.3.3.6), encoded by ACOX3 or ACOX1. PMID 11734209, 11734209.
- delta2-THA-CoA + H2O => 3-hydroxy-THA-CoA in the peroxisome. MAR02511 (EC 4.2.1.17), encoded by HADHA and EHHADH and ECI1 and ECI2. PMID 11734209, 11734209.
- 3-hydroxy-THA-CoA + NAD+ => 3-keto-THA-CoA + H+ + NADH in the peroxisome. MAR02512 (EC 1.1.1.35, 1.1.1.211), encoded by ACAA1 and EHHADH and HSD17B4. PMID 11734209, 11734209.
- 3-keto-THA-CoA + CoA => (4Z,7Z,10Z,13Z,16Z,19Z)-docosahexaenoyl-CoA + acetyl-CoA in the peroxisome. MAR02513 (EC 2.3.1.16), encoded by ACAA1 and MYO5B. PMID 11734209, 11734209. KEGG R07937.
- H+ + linolenoyl-CoA + malonyl-CoA => 3-oxoeicosa-cis,cis,cis-11,14,17-trienoyl-CoA + CO2 + CoA in the cytosol. MAR02530 (EC 2.3.1.199), encoded by ELOVL5 or ELOVL1 or ELOVL4 or ELOVL3 or ELOVL7 or ELOVL6 or ELOVL2. PMID 10970790, 10970790. MetaNetX MNXR103812.
- 3-oxoeicosa-cis,cis,cis-11,14,17-trienoyl-CoA + H+ + NADPH => (3S)-hydroxy-eicosa-cis,cis,cis-11,14,17-trienoyl-CoA + NADP+ in the cytosol. MAR02533 (EC 1.1.1.330), encoded by HSD17B12. PMID 10970790, 10970790. MetaNetX MNXR103813.
- (3S)-hydroxy-eicosa-cis,cis,cis-11,14,17-trienoyl-CoA => H2O + trans,cis,cis,cis-2,11,14,17-eicosatetraenoyl-CoA in the cytosol. MAR02535 (EC 4.2.1.134), encoded by HACD3 or HIGD2A or HACD1 or HACD4 or HACD2. PMID 10970790, 10970790. MetaNetX MNXR103814.
- H+ + NADPH + trans,cis,cis,cis-2,11,14,17-eicosatetraenoyl-CoA => (11Z,14Z,17Z)-eicosatrienoyl-CoA + NADP+ in the cytosol. MAR02537 (EC 1.3.1.93), encoded by TECR or TECRL. PMID 10970790, 10970790. MetaNetX MNXR103815.
- (11Z,14Z,17Z)-eicosatrienoyl-CoA + H+ + malonyl-CoA => 3-oxo-docosa-13,16,19-all-cis-trienoyl-CoA + CO2 + CoA in the cytosol. MAR02540 (EC 2.3.1.199), encoded by ELOVL5 or ELOVL1 or ELOVL4 or ELOVL3 or ELOVL7 or ELOVL6 or ELOVL2. PMID 10970790, 10970790. MetaNetX MNXR103821.
- 3-oxo-docosa-13,16,19-all-cis-trienoyl-CoA + H+ + NADPH => 3(S)-hydroxy-docosa-13,16,19-all-cis-trienoyl-CoA + NADP+ in the cytosol. MAR02541 (EC 1.1.1.330), encoded by HSD17B12. PMID 10970790, 10970790. MetaNetX MNXR103822.
- 3(S)-hydroxy-docosa-13,16,19-all-cis-trienoyl-CoA => H2O + trans,cis,cis,cis-2,13,16,19-docosatetraenoyl-CoA in the cytosol. MAR02542 (EC 4.2.1.134), encoded by HACD3 or HIGD2A or HACD1 or HACD4 or HACD2. PMID 10970790, 10970790. MetaNetX MNXR103823.
- H+ + NADPH + trans,cis,cis,cis-2,13,16,19-docosatetraenoyl-CoA => 13,16,19-docosatrienoyl-CoA + NADP+ in the cytosol. MAR02543 (EC 1.3.1.93), encoded by TECR or TECRL. PMID 10970790, 10970790. MetaNetX MNXR103820.
- EPA + O2 => 5(S)-HpEPE in the cytosol. MAR02544 (EC 1.13.11.34), encoded by ALOX5. PMID 10617998. MetaNetX MNXR103921.
- 5(S)-HEPE + H2O <=> 5(S)-HpEPE + 2 H+ in the cytosol. MAR02545, no gene assigned. PMID 6330066. MetaNetX MNXR103927.
- 5(S)-HpEPE <=> H2O + leukotriene A5 in the cytosol. MAR02549, no gene assigned. PMID 8847485. MetaNetX MNXR103922.
- H2O + leukotriene A5 => 5,12-dihydroxy-(6E)-LTB5 in the cytosol. MAR02550, no gene assigned. PMID 8847485. MetaNetX MNXR103926.
- H2O + leukotriene A5 <=> leukotriene B5 in the cytosol. MAR02551 (EC 3.3.2.6), encoded by LTA4H. PMID 6330066, 6096400. MetaNetX MNXR103925.
- H+ + leukotriene B5 + NADPH + O2 => 20-hydroxy-LTB5 + H2O + NADP+ in the cytosol. MAR02553 (EC 1.14.13.30), encoded by CYP4F11 or CYP4F22 or CYP4F2 or CYP4F8 or CYP4F3. PMID 8847485. MetaNetX MNXR103937.
- GSH + leukotriene A5 <=> leukotriene C5 in the cytosol. MAR02552 (EC 4.4.1.20), encoded by LTC4S. PMID 6096400, 6330066. MetaNetX MNXR103929.
- H2O + leukotriene C5 <=> glutamate + leukotriene D5 in the cytosol. MAR02556 (EC 2.3.2.2), encoded by GGT5 or GGT1 or GGTLC2 or GGT7 or GGT2P or GGT6 or GGTLC3. PMID 6096400, 6330066. MetaNetX MNXR103928.
- 5(S)-HEPE + NADP+ <=> 5-oxo-EPE + H+ + NADPH in the cytosol. MAR02546 (EC 1.1.1.184), encoded by DHRS4 or CBR1 or CBR3. PMID 8847485. MetaNetX MNXR103935.
- 5(S)-HEPE + NADP+ <=> 5-oxo-EPE + H+ + NADPH in the peroxisome. MAR02548 (EC 1.1.1.184), encoded by DHRS4 or CBR1 or CBR3. PMID 8847485. MetaNetX MNXR103935.
- H+ + leukotriene B5 + NADPH + O2 => 20-hydroxy-LTB5 + H2O + NADP+ in the endoplasmic reticulum. MAR02555 (EC 1.14.13.30), encoded by CYP4F11 or CYP4F22 or CYP4F2 or CYP4F8 or CYP4F3. PMID 8847485. MetaNetX MNXR103937.
- EPA + O2 => 15(R)-HpEPE in the cytosol. MAR02557 (EC 1.14.99.1), encoded by PTGS2 or PTGS1. PMID 11034610. MetaNetX MNXR103923.
- 15(R)-HpEPE => 15(S)-HpEPE in the cytosol. MAR02558, no gene assigned. Closed in the default model.
- 15(R)-HEPE + H2O <=> 15(R)-HpEPE + 2 H+ in the cytosol. MAR02560, no gene assigned.
- 15(S)-HEPE + H2O => 15(S)-HpEPE + 2 H+ in the cytosol. MAR02559, no gene assigned. PMID 11034610. MetaNetX MNXR103924. Closed in the default model.
- 15(R)-HEPE + O2 => 5(S),6(S)-epoxy-15(R)-HEPE + H2O in the cytosol. MAR02561 (EC 1.13.11.34), encoded by ALOX5. MetaNetX MNXR103931.
- 5(S),6(S)-epoxy-15(R)-HEPE + H2O => 15-epi-lipoxin B5 in the cytosol. MAR02562 (EC 3.3.2.9, 3.3.2.10), encoded by EPHX2 or EPHX1. PMID 11034610. MetaNetX MNXR103933.
- 5(S),6(S)-epoxy-15(R)-HEPE + H2O => 15-epi-lipoxin A5 in the cytosol. MAR02563 (EC 3.3.2.9, 3.3.2.10), encoded by EPHX2 or EPHX1. PMID 11034610. MetaNetX MNXR103934.
- EPA + O2 => 5(S)-HpEPE in the nucleus. MAR02565 (EC 1.13.11.34), encoded by ALOX5. PMID 10617998. MetaNetX MNXR103921.
- EPA + O2 => 15(R)-HpEPE in the nucleus. MAR02566 (EC 1.14.99.1), encoded by PTGS2 or PTGS1. PMID 11034610. MetaNetX MNXR103923.
- 15(R)-HEPE + H2O <=> 15(R)-HpEPE + 2 H+ in the nucleus. MAR02567, no gene assigned.
- 15(R)-HEPE + O2 => 5(S),6(S)-epoxy-15(R)-HEPE + H2O in the nucleus. MAR02568 (EC 1.13.11.34), encoded by ALOX5. PMID 11034610. MetaNetX MNXR103931.
- EPA + O2 => 15(R)-HpEPE in the endoplasmic reticulum. MAR02570 (EC 1.14.99.1), encoded by PTGS2 or PTGS1. PMID 11034610. MetaNetX MNXR103923.
- 15(R)-HEPE + H2O <=> 15(R)-HpEPE + 2 H+ in the endoplasmic reticulum. MAR02571, no gene assigned.
- 15(R)-HEPE + O2 => 5(S),6(S)-epoxy-15(R)-HEPE + H2O in the endoplasmic reticulum. MAR02572 (EC 1.13.11.34), encoded by ALOX5. PMID 11034610. MetaNetX MNXR103931.
- 5(S),6(S)-epoxy-15(R)-HEPE + H2O => 15-epi-lipoxin A5 in the endoplasmic reticulum. MAR02573 (EC 3.3.2.9, 3.3.2.10), encoded by EPHX2 or EPHX1. PMID 11034610. MetaNetX MNXR103934.
- 5(S),6(S)-epoxy-15(R)-HEPE + H2O => 15-epi-lipoxin B5 in the endoplasmic reticulum. MAR02574 (EC 3.3.2.9, 3.3.2.10), encoded by EPHX2 or EPHX1. PMID 11034610. MetaNetX MNXR103933.
- EPA + O2 => 15(R)-HpEPE in the peroxisome. MAR02576 (EC 1.14.99.1), encoded by PTGS2 or PTGS1. PMID 11034610. MetaNetX MNXR103923.
- 15(R)-HEPE + H2O <=> 15(R)-HpEPE + 2 H+ in the peroxisome. MAR02577, no gene assigned.
- 15(R)-HEPE + O2 => 5(S),6(S)-epoxy-15(R)-HEPE + H2O in the peroxisome. MAR02578 (EC 1.13.11.34), encoded by ALOX5. MetaNetX MNXR103931.
- 5(S),6(S)-epoxy-15(R)-HEPE + H2O => 15-epi-lipoxin A5 in the peroxisome. MAR02579 (EC 3.3.2.9, 3.3.2.10), encoded by EPHX2 or EPHX1. PMID 11034610. MetaNetX MNXR103934.
- 5(S),6(S)-epoxy-15(R)-HEPE + H2O => 15-epi-lipoxin B5 in the peroxisome. MAR02580 (EC 3.3.2.9, 3.3.2.10), encoded by EPHX2 or EPHX1. PMID 11034610. MetaNetX MNXR103933.
- EPA + H+ + NADPH + 2 O2 => H2O + NADP+ + PGH3 in the cytosol. MAR02581 (EC 1.14.99.1), encoded by PTGS2 or PTGS1 or TBCB. Closed in the default model.
- PGH3 => prostaglandin E3 in the cytosol. MAR02583 (EC 5.3.99.3), encoded by PTGES3 or PTGES2 or PTGES. PMID 12234478. MetaNetX MNXR103930. Closed in the default model.
- EPA + H+ + NADPH + 2 O2 => H2O + NADP+ + PGH3 in the nucleus. MAR02582 (EC 1.14.99.1), encoded by PTGS2 or PTGS1 or TBCB. Closed in the default model.
- PGH3 => prostaglandin E3 in the nucleus. MAR02584 (EC 5.3.99.3), encoded by PTGES3 or PTGES2 or PTGES. PMID 12234478. MetaNetX MNXR103930. Closed in the default model.
- (18R)-HEPE + O2 => 5,6-epoxy,(18R)-HEPE + H2O in the cytosol. MAR02586 (EC 1.13.11.34), encoded by ALOX5. MetaNetX MNXR103936.
- 5,12,18R-TriHEPE <=> 5,6-epoxy,(18R)-HEPE + H2O in the cytosol. MAR02587, no gene assigned. PMID 11034610. MetaNetX MNXR103932.
- (18R)-hydroxy-(5Z,8Z,11Z,14Z,16E)-eicosapentaenoic acid + O2 <=> 5,6-epoxy,(18R)-HEPE + H2O in the cytosol. MAR02588 (EC 1.13.11.34), encoded by ALOX5. PMID 11034610. MetaNetX MNXR103936.

Genes: FADS2, FADS1, FADS3, ELOVL5, ELOVL1, ELOVL4, ELOVL3, ELOVL7, ELOVL6, ELOVL2, HSD17B12, HACD3, HIGD2A, HACD1, HACD4, HACD2, TECR, TECRL, ACOX3, ACOX1, HADHA, EHHADH, ECI1, ECI2, ACAA1, HSD17B4, MYO5B, ALOX5, DHRS4, CBR1, CBR3, LTA4H, LTC4S, CYP4F11, CYP4F22, CYP4F2, CYP4F8, CYP4F3, GGT5, GGT1, GGTLC2, GGT7, GGT2P, GGT6, GGTLC3, PTGS2, PTGS1, EPHX2, EPHX1, TBCB, PTGES3, PTGES2, PTGES